One subsystem of AGORA2 Salmonella enterica subsp enterica serovar Typhi str P stx 12, a genome-scale metabolic model of Salmonella enterica subsp enterica serovar Typhi str P stx 12, version 2.01: 21 reactions and 20 genes.

- S-Adenosyl-L-methionine + zymosterol <=> S-Adenosyl-L-homocysteine + Fecosterol + proton in the cytosol. S-Adenosyl-L-methionine:zymosterol C-methyltransferase, encoded by WP_000816222.1 or STBHUCCB_RS14755.
- S-Adenosyl-L-methionine + Cycloartenol <=> 24-Methylenecycloartanol + S-Adenosyl-L-homocysteine + proton in the cytosol. S-Adenosyl-L-methionine: Cycloartenol Methyltransferase, encoded by WP_000816222.1 or STBHUCCB_RS14755.
- Protein N6,N6-dimethyl-L-lysine + S-Adenosyl-L-methionine <=> Protein N6,N6,N6-trimethyl-L-lysine + S-Adenosyl-L-homocysteine in the cytosol. S-Adenosyl-L-methionine:cytochrome-c-L-lysine N6-methyltransferase, encoded by STBHUCCB_RS02985.
- S-Adenosyl-L-methionine + Calmodulin L-lysine <=> S-Adenosyl-L-homocysteine + Calmodulin N6-methyl-L-lysine + proton in the cytosol. S-Adenosyl-L-methionine:calmodulin-L-lysine N6-methyltransferase, encoded by STBHUCCB_RS02985.
- 16-Methoxy-2,3-dihydro-3-hydroxytabersonine + S-Adenosyl-L-methionine <=> S-Adenosyl-L-homocysteine + Deacetoxyvindoline + proton in the cytosol. S-adenosyl-L-methionine:16-methoxy-2,3-dihydro-3-hydroxytabersonine N-methyltransferase, encoded by WP_000043003.1 or STBHUCCB_RS00920.
- S-Adenosyl-L-methionine + Apigenin <=> Acacetin + S-Adenosyl-L-homocysteine + proton in the cytosol. S-Adenosyl-L-methionine:5,7,4-trihydroxyflavone 4-O-methyltransferase, encoded by STBHUCCB_RS06625 or WP_000098879.1.
- Caffeoyl-CoA + Pelargonidin 3,5-di-beta-D-glucoside <=> Coenzyme A + proton + Pelargonidin 3-glucoside 5-caffeoylglucoside in the cytosol. hydroxycinnamoyl-CoA:anthocyanidin 3,5-diglucoside 5-O-glucoside-6-O-hydroxycinnamoyltransferase, encoded by STBHUCCB_RS18595.
- Caffeoyl-CoA + Delphinidin 3,5-diglucoside <=> Coenzyme A + Delphinidin 3-glucoside 5-caffoyl-glucoside + proton in the cytosol. hydroxycinnamoyl-CoA:anthocyanidin 3,5-diglucoside 5-O-glucoside-6-O-hydroxycinnamoyltransferase, encoded by STBHUCCB_RS18595.
- 4-coumaroyl-CoA(4-) + Pelargonidin 3,5-di-beta-D-glucoside <=> Pelargonidin 3-O-beta-D-glucoside 5-O-(6-coumaroyl-beta-D-glucoside) + Coenzyme A in the cytosol. hydroxycinnamoyl-CoA:anthocyanidin 3,5-diglucoside 5-O-glucoside-6-O-hydroxycinnamoyltransferase, encoded by STBHUCCB_RS18595.
- 4-coumaroyl-CoA(4-) + Delphinidin 3,5-diglucoside <=> Delphinidin 3-O-beta-D-glucoside 5-O-(6-coumaroyl-beta-D-glucoside) + Coenzyme A in the cytosol. hydroxycinnamoyl-CoA:anthocyanidin 3,5-diglucoside 5-O-glucoside-6-O-hydroxycinnamoyltransferase, encoded by STBHUCCB_RS18595.
- Caffeoyl-CoA + Cyanin <=> Cyanidin 3-glucoside 5-caffeoylglucoside + Coenzyme A + proton in the cytosol. hydroxycinnamoyl-CoA:anthocyanidin 3,5-diglucoside 5-O-glucoside-6-O-hydroxycinnamoyltransferase, encoded by STBHUCCB_RS18595.
- 4-coumaroyl-CoA(4-) + Cyanin <=> Cyanidin 3-O-beta-D-glucoside 5-O-(6-coumaroyl-beta-D-glucoside) + Coenzyme A in the cytosol. hydroxycinnamoyl-CoA:anthocyanidin 3,5-diglucoside 5-O-glucoside-6-O-hydroxycinnamoyltransferase, encoded by STBHUCCB_RS18595.
- Kievitone hydrate <=> Water + Kievitone in the cytosol. Kievitone-hydrate hydro-lyase, encoded by STBHUCCB_RS08285.
- 4-Methylumbelliferyl acetate + Water <=> Acetate + proton + Hymecromone in the cytosol. 4-Methylumbelliferyl-acetate acylhydrolase, encoded by STBHUCCB_RS12070 or WP_000801788.1.
- anthranilate + Malonyl-CoA <=> Coenzyme A + N-Malonylanthranilate in the cytosol. Malonyl-CoA:anthranilate N-malonyltransferase, encoded by STBHUCCB_RS01075 or WP_001186669.1.
- Nicotinamide adenine dinucleotide + (R)-Mandelate <=> Benzoylformate + proton + Nicotinamide adenine dinucleotide - reduced in the cytosol. (R)-mandelate:NAD+ 2-oxidoreductase, encoded by STBHUCCB_RS20245 or WP_000799940.1 or WP_001289141.1.
- O2 + Quercetin <=> 2-Protocatechoylphloroglucinolcarboxylate + carbon monoxide in the cytosol. quercetin:oxygen 2,3-oxidoreductase (decyclizing), encoded by WP_000809962.1 or WP_000639789.1.
- Water + Nicotinamide adenine dinucleotide + (R)-(+)-Citronellal <=> Citronellate + 2 proton + Nicotinamide adenine dinucleotide - reduced in the cytosol. (R)-(+)-Citronellal:NAD+ Oxidoreductase, encoded by STBHUCCB_RS20245 or WP_001289141.1 or WP_000799940.1.
- Water + Nicotinamide adenine dinucleotide + (S)-3,7-Dimethyloct-6-enal <=> Citronellate + 2 proton + Nicotinamide adenine dinucleotide - reduced in the cytosol. (S)-(-)-Citronellal:NAD+ Oxidoreductase, encoded by WP_001289141.1 or WP_000799940.1 or STBHUCCB_RS20245.
- Violaxanthin <=> Neoxanthin in the cytosol. violaxanthin-neoxanthin isomerase (epoxide-opening), encoded by STBHUCCB_RS23455 or STBHUCCB_RS10785.
- 9-cis-Neoxanthin <=> 9-cis-Violaxanthin in the cytosol. violaxanthin-neoxanthin isomerase (epoxide-opening), encoded by STBHUCCB_RS23455 or STBHUCCB_RS10785.

Subsystem: Flavonoid, isoflavonoid, and polyphenol metabolism